filtered-Reactions.tbl (DriesClose/Validation-PaRMMoSaHN): histamine degradation
Organism: an organism or community that the file does not name
25 reactions and 2 genes.

reaction | equation | compartment | EC | gene rule | PMID
rxn00196_c0: 2,5-dioxopentanoate:NADP+ 5-oxidoreductase | H2O + NADP + 2,5-Dioxopentanoate <=> 2 H+ + 2-Oxoglutarate + NADPH | cytosol | 1.2.1.3, 1.1.1.70 | KMAKEL_18435 or KMAKEL_18440 | -
rxn00506_c0: Acetaldehyde:NAD+ oxidoreductase | H2O + NAD + Acetaldehyde => 2 H+ + NADH + Acetate | cytosol | 1.2.1.3, 1.1.1.70 | KMAKEL_18435 or KMAKEL_18440 | -
rxn00653_c0: 3-aminopropanal:NAD+ oxidoreductase | 2 H+ + NADH + beta-Alanine <=> H2O + NAD + 3-Aminopropanal | cytosol | 1.2.1.3, 1.1.1.70 | KMAKEL_18435 or KMAKEL_18440 | -
rxn01286_c0: D-Glyceraldehyde:NAD+ oxidoreductase | H2O + NAD + D-Glyceraldehyde => 2 H+ + NADH + Glycerate | cytosol | 1.2.1.3, 1.1.1.70 | KMAKEL_18435 or KMAKEL_18440 | -
rxn01459_c0: 4-Aminobutyraldehyde:NAD+ oxidoreductase | H2O + NADP + 4-Aminobutanal => 2 H+ + NADPH + GABA | cytosol | 1.2.1.3, 1.1.1.70 | KMAKEL_18435 or KMAKEL_18440 | -
rxn01851_c0: 4-aminobutanal:NAD+ 1-oxidoreductase | H2O + NAD + 4-Aminobutanal => 2 H+ + NADH + GABA | cytosol | 1.2.1.3, 1.1.1.70 | KMAKEL_18435 or KMAKEL_18440 | -
rxn01937_c0: Indole-3-acetaldehyde:NAD+ oxidoreductase | H2O + NAD + Indoleacetaldehyde <=> 2 H+ + NADH + Indoleacetate | cytosol | 1.2.1.3, 1.1.1.70 | KMAKEL_18435 or KMAKEL_18440 | -
rxn02106_c0: 2-Propyn-1-al:NAD+ oxidoreductase | H2O + NAD + 2-Propyn-1-al <=> 2 H+ + NADH + Propynoate | cytosol | 1.2.1.3, 1.1.1.70 | KMAKEL_18435 or KMAKEL_18440 | -
rxn02122_c0: D-Glucuronolactone:NAD+ oxidoreductase | 2 H2O + NAD + Glucurone => 3 H+ + NADH + D-Glucarate | cytosol | 1.2.1.3, 1.1.1.70 | KMAKEL_18435 or KMAKEL_18440 | -
rxn02350_c0: 4-Trimethylammoniobutanal:NAD+ 1-oxidoreductase | H2O + NAD + 4-Trimethylammoniobutanal <=> 2 H+ + NADH + gamma-butyrobetaine | cytosol | 1.2.1.3, 1.1.1.70 | KMAKEL_18435 or KMAKEL_18440 | -
rxn02364_c0: 3,4-Dihydroxyphenylacetaldehyde:NAD+ oxidoreductase | H2O + NAD + Protocatechuatealdehyde <=> 2 H+ + NADH + Homoprotocatechuate | cytosol | 1.2.1.3, 1.1.1.70 | KMAKEL_18435 or KMAKEL_18440 | -
rxn02729_c0: (S)-Methylmalonate semialdehyde:NAD+ oxidoreductase | H2O + NAD + 3-Oxo-2-methylpropanoate <=> 2 H+ + NADH + Methylmalonate | cytosol | 1.2.1.3, 1.1.1.70 | KMAKEL_18435 or KMAKEL_18440 | -
rxn02853_c0: Imidazole acetaldehyde:NAD+ oxidoreductase | H2O + NAD + Imidazole acetaldehyde <=> 2 H+ + NADH + 4-Imidazoleacetate | cytosol | 1.2.1.3, 1.1.1.70 | KMAKEL_18435 or KMAKEL_18440 | -
rxn03106_c0: 3alpha,7alpha-Dihydroxy-5beta-cholestan-26-al:NAD+ oxidoreductase | H2O + NAD + 3alpha,7alpha-Dihydroxy-5beta-cholestan-26-al <=> 2 H+ + NADH + 3alpha,7alpha-Dihydroxy-5beta-cholestanate | cytosol | 1.2.1.3, 1.1.1.70 | KMAKEL_18435 or KMAKEL_18440 | -
rxn03335_c0: 3,4-Dihydroxymandelaldehyde:NAD+ oxidoreductase | H2O + NAD + 3,4-Dihydroxymandelaldehyde <=> 2 H+ + NADH + Dihydroxymandelic acid | cytosol | 1.2.1.3, 1.1.1.70 | KMAKEL_18435 or KMAKEL_18440 | -
rxn03343_c0: 3-Methoxy-4-hydroxyphenylglycolaldehyde:NAD+ oxidoreductase | H2O + NAD + 3-Methoxy-4-hydroxyphenylglycolaldehyde <=> 2 H+ + NADH + Vanillylmandelic acid | cytosol | 1.2.1.3, 1.1.1.70 | KMAKEL_18435 or KMAKEL_18440 | -
rxn03354_c0: 5-Hydroxyindoleacetaldehyde:NAD+ oxidoreductase | H2O + NAD + 5-Hydroxyindoleacetaldehyde <=> 2 H+ + NADH + 5-Hydroxyindoleacetate | cytosol | 1.2.1.3, 1.1.1.70 | KMAKEL_18435 or KMAKEL_18440 | -
rxn03423_c0: N4-Acetylaminobutanal:NAD+ oxidoreductase | H2O + NAD + N4-Acetylaminobutanal <=> 2 H+ + NADH + 4-Acetamidobutanoate | cytosol | 1.2.1.3, 1.1.1.70 | KMAKEL_18435 or KMAKEL_18440 | -
rxn03598_c0: Chloroacetaldehyde:NAD+ oxidoreductase | H2O + NAD + 2-Chloroethanal <=> 2 H+ + NADH + Chloroacetic acid | cytosol | 1.2.1.3, 1.1.1.70 | KMAKEL_18435 or KMAKEL_18440 | -
rxn04234_c0: Aldehyde:NAD+ oxidoreductase | H2O + NAD + Perillaldehyde <=> 2 H+ + NADH + Perillic acid | cytosol | 1.2.1.3, 1.1.1.70 | KMAKEL_18435 or KMAKEL_18440 | -
rxn09975_c0: 1-octanal dehydrogenase (NAD+) | H2O + NAD + octanal <=> 2 H+ + NADH + octanoate | cytosol | 1.2.1.3, 1.1.1.70 | KMAKEL_18435 or KMAKEL_18440 | -
rxn19124_c0: fatty aldehyde dehydrogenase | H2O + NAD + 1-Octanal <=> 2 H+ + NADH + octanoate | cytosol | 1.2.1.3, 1.1.1.70 | KMAKEL_18435 or KMAKEL_18440 | -
rxn31363_c0: aldehyde dehydrogenase, putative / antiquitin, putative | H2O + NADP + Acetaldehyde => 2 H+ + NADPH + Acetate | cytosol | 1.2.1.3, 1.1.1.70 | KMAKEL_18435 or KMAKEL_18440 | -
rxn33160_c0: 3-Butyn-1-al:NAD+ oxidoreductase | H2O + NAD + 3-Butyn-1-al <=> 2 H+ + NADH + 3-Butynoate | cytosol | 1.2.1.3, 1.1.1.70 | KMAKEL_18435 or KMAKEL_18440 | -
rxn38862_c0: ALDEHYDE DEHYDROGENASE | H2O + NAD + 2-Oxopropanal => Pyruvate + 2 H+ + NADH | cytosol | 1.2.1.3, 1.1.1.70 | KMAKEL_18435 or KMAKEL_18440 | -